Taurine and hypotaurine metabolism in Francisella tularensis subsp. novicida PA10-7858
Subsystem of 1386968.3 (emmamglass/PATHGENN), a genome-scale metabolic model of Francisella tularensis subsp. novicida PA10-7858. It holds 5 reactions and 5 genes.
The model file names no subsystems; reactions are grouped by the subsystem or pathway that their identifiers have in BiGG, VMH, KEGG or MetaCyc, so a group may be only a fragment of its pathway.
Identifiers like fcf:FNFX1_0118 are KEGG genes, often of other species, which seem to stand in for this genome's matching genes.

reaction | equation | compartment | EC | gene rule | PMID
Acetate Kinase (Ec:2.7.2.1) | ATP + Acetate <=> Acetylphosphate + ADP | cytosol | 2.7.2.1, 2.7.2.15 | fcf:FNFX1_0118 or achr:C2U31_11105 | -
Acetyl-Coa:Phosphate Acetyltransferase | Phosphate + Acetyl-CoA <=> CoA + Acetylphosphate | cytosol | 2.3.1.8 | ftn:FTN_0126 | -
3-Sulfino-L-alanine carboxy-lyase | H+ + 3-Sulfinoalanine => Hypotaurine + CO2 | cytosol | 4.1.1.15, 4.1.1.29 | fcf:FNFX1_1742 | -
3-Sulfo-L-Alanine Carboxy-Lyase (Taurine-Forming) | L-Cysteate + H+ => CO2 + Taurine | cytosol | 4.1.1.-, 4.1.1.15, 4.1.1.29 | fcf:FNFX1_1742 | -
(5-L-Glutamyl)-Peptide:Taurine 5-Glutamyltransferase | Taurine + (5-L-Glutamyl)-peptide <=> 5-Glutamyl-taurine + Peptide | cytosol | 2.3.2.2 | ftn:FTN_1159 | -

Genes: ftn:FTN_1159, fcf:FNFX1_0118, achr:C2U31_11105, ftn:FTN_0126, fcf:FNFX1_1742